Reactions with no subsystem in an organism or community that the file does not name
Subsystem of SRR9220405.asm1 (Gibbons-Lab/2021_microbiome_course_data), a genome-scale metabolic model of an organism or community that the file does not name. It holds 55 reactions and 49 genes.

- NADH + Phenylacetaldehyde ⇌ NAD+ + Phenylethyl alcohol in the cytosol. Aryl alcohol dehydrogenase, encoded by k141_33_16.
- Decanoyl-CoA (n-C10:0CoA) + NAD+ → Trans-Dec-2-enoyl-CoA + H+ + NADH in the cytosol. Acyl-CoA dehydrogenase (decanoyl-CoA) (EC 1.3.99.3), encoded by k141_165_6.
- Dodecanoyl-CoA (n-C12:0CoA) + NAD+ → Trans-Dodec-2-enoyl-CoA + H+ + NADH in the cytosol. Acyl-CoA dehydrogenase (dodecanoyl-CoA), encoded by k141_165_6.
- Citrate ⇌ Cis-Aconitate + H2O in the cytosol. Aconitase I, encoded by k141_138_142.
- Cis-Aconitate + H2O ⇌ Isocitrate in the cytosol. Aconitase II, encoded by k141_138_142.
- 3'-Phosphoadenylylselenate + Reduced thioredoxin → 2 H+ + Adenosine 3',5'-bisphosphate + Selenite + Oxidized thioredoxin in the cytosol. Phosphoadenylyl selenate reductase  thioredoxin, encoded by k141_127_65 or k141_28_14 or k141_31_6.
- 5-amino-1-(5-phospho-D-ribosyl)imidazole + ATP + CO2 + H2O → 5-Carboxyamino-1-(5-phospho-D-ribosyl)imidazole + ADP + 2 H+ + Phosphate in the cytosol. Phosphoribosylaminoimidazole carboxylase, encoded by k141_108_11.
- 5-Carboxyamino-1-(5-phospho-D-ribosyl)imidazole → 5-amino-1-(5-phospho-D-ribosyl)imidazole-4-carboxylate in the cytosol. Phosphoribosylaminoimidazole carboxymutase, encoded by k141_108_12.
- Chorismate + Ammonia → Anthranilate + H2O + Pyruvate in the cytosol. Anthranilate synthase (NH3), encoded by k141_18_11 and k141_78_191.
- 2 H+ + Pyruvate + Thiamine diphosphate → 2-(alpha-Hydroxyethyl)thiamine diphosphate + CO2 in the cytosol. Pyruvate acetaldehydetransferase (decarboxylating), encoded by k141_127_76 and k141_138_105 and k141_14_24.
- 2-(alpha-Hydroxyethyl)thiamine diphosphate + 2-Oxobutanoate → (S)-2-Aceto-2-hydroxybutanoate + H+ + Thiamine diphosphate in the cytosol. 2-aceto-2-hydroxybutanoate synthase, encoded by k141_127_76 and k141_138_105 and k141_14_24.
- 2-(alpha-Hydroxyethyl)thiamine diphosphate ⇌ Acetaldehyde + Thiamine diphosphate in the cytosol. PDC, no gene assigned.
- 0.000223 10-Formyltetrahydrofolate + 0.513689 L-Alanine + 0.000223 S-Adenosyl-L-methionine + 0.295792 L-Arginine + 0.241055 L-Asparagine + 0.241055 L-Aspartate + 54.1248 ATP + 0.005205 Calcium + 0.005205 Chloride + 0.000576 CoA + 0.0001 Co2+ + 0.133508 CTP + 0.000709 Copper + 0.09158 L-Cysteine + 0.026166 DATP + 0.027017 DCTP + 0.027017 DGTP + 0.026166 DTTP + 0.000223 FAD + 0.006715 Fe2+ + 0.007808 Iron (Fe3+) + 0.26316 L-Glutamine + 0.26316 L-Glutamate + 0.612638 Glycine + 0.215096 GTP + 48.6015 H2O + 0.094738 L-Histidine + 0.290529 L-Isoleucine + 0.195193 Potassium + 0.450531 L-Leucine + 0.343161 L-Lysine + 0.153686 L-Methionine + 0.008675 Magnesium + 0.000223 5,10-Methylenetetrahydrofolate + 0.000691 Manganese + 0.0001 Menaquinol 8 + 0.001831 NAD+ + 0.000447 NADP+ + 0.185265 L-Phenylalanine + 0.221055 L-Proline + 0.000223 Pyridoxal 5'-phosphate + 0.000223 Riboflavin C17H20N4O6 + 0.215792 L-Serine + 0.004338 Sulfate + 0.000223 5,6,7,8-Tetrahydrofolate + 0.000223 Thiamine diphosphate + 0.253687 L-Threonine + 0.056843 L-Tryptophan + 0.137896 L-Tyrosine + 0.1 Undecaprenyl-diphospho-N-acetylmuramoyl-(N-acetylglucosamine)-L-ala-D-glu-meso-2,6-diaminopimeloyl-D-ala-D-ala + 0.144104 UTP + 0.423162 L-Valine + 0.000341 Zinc → 53.95 ADP + 53.95 H+ + 53.9457 Phosphate + 0.773903 Diphosphate in the cytosol. Biomass reaction, no gene assigned.
- 2-(alpha-Hydroxyethyl)thiamine diphosphate + Pyruvate → (S)-2-Acetolactate + H+ + Thiamine diphosphate in the cytosol. Acetolactate synthase, encoded by k141_127_76 and k141_138_105 and k141_14_24.
- 2 H+ + NADH + Ammonia + Pyruvate → L-Alanine + H2O + NAD+ in the cytosol. L-alanine dehydrogenase, encoded by k141_13_9.
- L-Asparagine + H2O → L-Aspartate + H+ + Ammonia in the cytosol. L-asparaginase, encoded by k141_181_27.
- L-Aspartate + H2O + O2 → Hydrogen peroxide + H+ + Ammonia + Oxaloacetate in the cytosol. L-aspartate oxidase (deaminating; oxaloacetate), encoded by k141_0_126.
- 2 Hydrogen peroxide → 2 H2O + O2 in the periplasm. Catalase  periplasm, encoded by k141_172_121.
- ATP + CO2 + Ammonia → ADP + Carbamoyl phosphate + H+ in the cytosol. Carbamate kinase, encoded by k141_108_10.
- ATP + Ammonia + UTP → ADP + CTP + H+ + Phosphate in the cytosol. CTP synthase (NH3), encoded by k141_126_216.
- Cyanate + 2 H+ + Bicarbonate → 2 CO2 + Ammonia in the cytosol. Cyanate aminohydrolase, encoded by k141_175_147.
- Dihydromonapterin + H+ + NADH → NAD+ + Tetrahydromonapterin in the cytosol. Dihydromonapterin reductase, encoded by k141_84_6.
- 2 5 Diamino 6 hydroxy 4 5 phosphoribosylamino pyrimidine + H2O → 5-Amino-6-(5'-phosphoribosylamino)uracil + Ammonia in the cytosol. Diaminohydroxyphosphoribosylaminopyrimidine deaminase, encoded by k141_175_80.
- N2-Formyl-N1-(5-phospho-D-ribosyl)glycinamide + 2 H+ + 5,6,7,8-Tetrahydrofolate → N1-(5-Phospho-D-ribosyl)glycinamide + H2O + 5,10-Methenyltetrahydrofolate in the cytosol. FGFT, encoded by k141_110_8 or k141_172_238.
- Flavodoxin (oxidized) - obsolete + H+ + NADPH → Flavodoxin (reduced) - obsolete + NADP+ in the cytosol. Flavodoxin reductase (NADPH) (EC 1.19.1.1), encoded by (k141_121_91 and k141_126_90) or (k141_121_91 and k141_128_61).
- H+ + Bicarbonate ⇌ Carbonic acid in the cytosol. Carboxylic acid dissociation, spontaneous (no gene).
- L-Histidinol + NAD+ → 2 H+ + L-Histidinal + NADH in the cytosol. Histidinol dehydrogenase, encoded by k141_142_10.
- H2O + L-Histidinal + NAD+ → H+ + L-Histidine + NADH in the cytosol. Histidinal dehydrogenase, encoded by k141_142_10.
- H2O + 4 Porphobilinogen → 4 H+ + Hydroxymethylbilane + 4 Ammonia in the cytosol. Hydroxymethylbilane synthase, encoded by k141_127_45.
- H+ + L-Malate → CO2 + L-Lactate in the cytosol. Malolactic enzyme, encoded by k141_33_15.
- 2-C-methyl-D-erythritol 2,4-cyclodiphosphate + 2 Reduced ferredoxin + H+ → 2 Oxidized ferredoxin + 1-hydroxy-2-methyl-2-(E)-butenyl 4-diphosphate + H2O in the cytosol. 2C-methyl-D-erythritol 2,4 cyclodiphosphate dehydratase (FRDX), encoded by k141_0_67.
- Hydrogen peroxide + H+ + NADH → 2 H2O + NAD+ in the cytosol. NADH peroxidase (EC 1.11.1.1), encoded by k141_126_289 or (k141_128_126 and k141_128_127).
- H+ + NADH + O2 → Hydrogen peroxide + NAD+ in the cytosol. NADH oxidase (EC 1.6.3.1, 1.6.3.3), encoded by k141_126_289 or k141_128_126.
- H2O + Phosphonate → Hydrogen + Phosphate in the periplasm. Phosphonate hydrogenase (periplasm), encoded by k141_175_111.
- Farnesyl diphosphate + 4 Isopentenyl diphosphate → All-trans-Heptaprenyl diphosphate + 4 Diphosphate in the cytosol. Prenyl transferase, encoded by k141_184_170.
- L-Threonine → 2-Oxobutanoate + H+ + Ammonia in the cytosol. L-threonine deaminase, encoded by k141_127_72.
- GTP + Thymidine → DTMP + GDP + H+ in the cytosol. Thymidine kinase GTPThymidine, encoded by k141_124_7.
- C'-(3-Indolyl)-glycerol 3-phosphate → Glyceraldehyde 3-phosphate + Indole in the cytosol. Tryptophan synthase, encoded by k141_18_7 and k141_18_8.
- Indole + L-Serine ⇌ H2O + L-Tryptophan in the cytosol. Tryptophan synthase, encoded by k141_18_7 and k141_18_8.
- Indolepyruvate + L-Phenylalanine ⇌ Phenylpyruvate + L-Tryptophan in the cytosol. Aromatic amino acid aminotransferase phenylalanine, encoded by k141_128_132.
- 4-Methyl-2-oxopentanoate + L-Phenylalanine ⇌ L-Leucine + Phenylpyruvate in the cytosol. Aromatic amino acid aminotransferase phenylalanine, encoded by k141_128_132.
- 4-Methyl-2-oxopentanoate + L-Tryptophan ⇌ Indolepyruvate + L-Leucine in the cytosol. Aromatic amino acid aminotransferase tryptophan, encoded by k141_128_132.
- (S)-3-Methyl-2-oxopentanoate + L-Tryptophan ⇌ L-Isoleucine + Indolepyruvate in the cytosol. Aromatic amino acid aminotransferase tryptophan, encoded by k141_128_132.
- (S)-3-Methyl-2-oxopentanoate + L-Phenylalanine ⇌ L-Isoleucine + Phenylpyruvate in the cytosol. Aromatic amino acid aminotransferase phenylalanine, encoded by k141_128_132.
- (S)-3-Methyl-2-oxopentanoate + L-Tyrosine ⇌ 3-(4-Hydroxyphenyl)pyruvate + L-Isoleucine in the cytosol. Aromatic amino acid aminotransferase tyrosine, encoded by k141_128_132.
- 4-Methyl-2-oxopentanoate + L-Tyrosine ⇌ 3-(4-Hydroxyphenyl)pyruvate + L-Leucine in the cytosol. Aromatic amino acid aminotransferase tyrosine, encoded by k141_128_132.
- Phenylpyruvate + L-Tyrosine ⇌ 3-(4-Hydroxyphenyl)pyruvate + L-Phenylalanine in the cytosol. Aromatic amino acid aminotransferase tyrosine, encoded by k141_128_132.
- Indolepyruvate + L-Tyrosine ⇌ 3-(4-Hydroxyphenyl)pyruvate + L-Tryptophan in the cytosol. Aromatic amino acid aminotransferase tyrosine, encoded by k141_128_132.
- 3'-Phosphoadenylylselenate + Glutaredoxin (reduced) → Glutaredoxin (oxidized) + 2 H+ + Adenosine 3',5'-bisphosphate + Selenite in the cytosol. Phosphoadenylyl selenate reductase  glutaredoxin, encoded by k141_105_44.
- Glutaredoxin (oxidized) + 2 Reduced glutathione → Glutaredoxin (reduced) + Oxidized glutathione in the cytosol. Glutaredoxin reductase (EC 1.8.4.2), encoded by k141_105_44 or k141_145_22 or k141_172_44 or k141_181_50.
- ATP + L-Glutamate + Ammonia → ADP + L-Glutamine + Phosphate in the cytosol. Glutamine synthetase, encoded by k141_177_4.
- L-Glutamine + H2O → L-Glutamate + H+ + Ammonia in the cytosol. Glutaminase, encoded by k141_122_23.
- ATP + L-Glutamate + TRNA (Glu) → AMP + L-Glutamyl-tRNA(Glu) + Diphosphate in the cytosol. Glutamyl tRNA synthetase, encoded by k141_14_1.
- Glyoxylate + 2 H+ + NADH + Ammonia → Glycine + H2O + NAD+ in the cytosol. Glycine oxidoreductase (NADH), encoded by k141_13_9.
- Glycine + H2O + O2 → Glyoxylate + Hydrogen peroxide + H+ + Ammonia in the cytosol. Glycine oxidase, encoded by k141_183_17.